# De Novo Triacylglycerol Biosynthesis TG(20:4(8Z,11Z,14Z,17Z)/18:0/22:5(7Z,10Z,13Z,16Z,19Z)) (SMP0025917, PW026792)

Organism: Homo sapiens
Category: Metabolite Pathway / Metabolic

## Steps
1. NADH + Dihydroxyacetone phosphate + Hydrogen Ion => NAD + Glycerol 3-phosphate; catalyst: Glycerol-3-phosphate dehydrogenase [NAD(+)], cytoplasmic (GPD1)
2. Eicosatetraenoyl-CoA + Glycerol 3-phosphate => Coenzyme A + LPA(20:4(8Z,11Z,14Z,17Z)/0:0); catalyst: Glycerol-3-phosphate acyltransferase 1, mitochondrial (GPAM)
3. Stearoyl-CoA + LPA(20:4(8Z,11Z,14Z,17Z)/0:0) => Coenzyme A + PA(20:4(8Z,11Z,14Z,17Z)/18:0); catalyst: 1-acyl-sn-glycerol-3-phosphate acyltransferase alpha (AGPAT1)
4. PA(20:4(8Z,11Z,14Z,17Z)/18:0) + Water => DG(20:4(8Z,11Z,14Z,17Z)/18:0/0:0) + Phosphate; catalyst: Phosphatidate phosphatase LPIN1 (LPIN1)
5. DG(20:4(8Z,11Z,14Z,17Z)/18:0/0:0) + Clupanodonoyl-CoA => Coenzyme A + TG(20:4(8Z,11Z,14Z,17Z)/18:0/22:5(7Z,10Z,13Z,16Z,19Z)); catalyst: Diacylglycerol O-acyltransferase 1 (DGAT1)

## Linked pathways
Glycolysis via Dihydroxyacetone phosphate

## Proteins
Glycerol-3-phosphate acyltransferase 1, mitochondrial (GPAM, Q9HCL2); Glycerol-3-phosphate dehydrogenase [NAD(+)], cytoplasmic (GPD1, P21695); 1-acyl-sn-glycerol-3-phosphate acyltransferase alpha (AGPAT1, Q99943); Diacylglycerol O-acyltransferase 1 (DGAT1, O75907); Phosphatidate phosphatase LPIN1 (LPIN1, Q14693)

## Metabolites
Clupanodonoyl-CoA; Coenzyme A; DG(20:4(8Z,11Z,14Z,17Z)/18:0/0:0); Dihydroxyacetone phosphate; Eicosatetraenoyl-CoA; Glycerol 3-phosphate; Hydrogen Ion; LPA(20:4(8Z,11Z,14Z,17Z)/0:0); NAD; NADH; PA(20:4(8Z,11Z,14Z,17Z)/18:0); Phosphate; Stearoyl-CoA; TG(20:4(8Z,11Z,14Z,17Z)/18:0/22:5(7Z,10Z,13Z,16Z,19Z)); Water

## Description
A triglyceride (TG, triacylglycerol, TAG, or triacylglyceride) is an ester derived from glycerol and three fatty acids. Triglycerides are the main constituents of body fat in humans and other animals, as well as vegetable fat. They are also present in the blood to enable the bidirectional transference of adipose fat and blood glucose from the liver, and are a major component of human skin oils. (Wikipedia) De novo biosynthesis of triglycerides is also known as the phosphatidic acid pathway, and it is mainly associated with the liver and adipose tissue. All membrane-localized enzymes are coloured dark green in the image. First, dihydroxyacetone phosphate (or glycerone phosphate) from glycolysis is used by the cytosolic enzyme glycerol-3-phosphate dehydrogenase [NAD(+)] to synthesize sn-glycerol 3-phosphate. Second, the mitochondrial outer membrane enzyme glycerol-3-phosphate acyltransferase esterifies an acyl-group to the sn-1 position of sn-glycerol 3-phosphate to form 1-acyl-sn-glycerol 3-phosphate (lysophosphatidic acid or LPA). The next three steps are localized to the endoplasmic reticulum membrane. The enzyme 1-acyl-sn-glycerol-3-phosphate acyltransferase converts LPA into phosphatidic acid (1,2-diacyl-sn-glycerol 3-phosphate) by esterifying an acyl-group to the sn-2 position of the glycerol backbone. Next, magnesium-dependent phosphatidate phosphatase catalyzes the conversion of phosphatidic acid into diacylglycerol. Last, the enzyme diacylglycerol O-acyltransferase synthesizes triacylglycerol from diacylglycerol and a fatty acyl-CoA.

## References
PMID 18238778, PMID 21873652, PMID 16214399, PMID 8944226, PMID 24549054, PMID 7772607, PMID 14702039, PMID 17974005